One subsystem of P3_G9 (Mvgnu/glyclact), a genome-scale metabolic model of an organism or community that the file does not name: 4 reactions and 3 genes.
The model file names no subsystems; reactions are grouped by the subsystem or pathway that their identifiers have in BiGG, VMH, KEGG or MetaCyc, so a group may be only a fragment of its pathway.

- Adenosyl-cobyric acid + 1-Aminopropan-2-ol + ATP => Adenosyl cobinamide + ADP + H+ + Phosphate in the cytosol. Adenosylcobinamide-phosphate synthase (EC 6.3.1.10), encoded by FAFGDGMC_02643. KEGG R07302; MetaNetX MNXR95438.
- Adenosyl-cobyric acid + D-1-Aminopropan-2-ol O-phosphate + ATP => Adenosyl cobinamide phosphate + ADP + H+ + Phosphate in the cytosol. Adenosylcobinamide-phosphate synthase (EC 6.3.1.10), encoded by FAFGDGMC_02643. Rhea 21896, 21897; KEGG R06529; MetaNetX MNXR95439.
- D-4'-Phosphopantothenate + CTP + L-Cysteine => N-((R)-4-Phosphopantothenoyl)-L-cysteine + CDP + H+ + Phosphate in the cytosol. Phosphopantothenate-cysteine ligase (EC 6.3.2.5), encoded by FAFGDGMC_04068. MetaNetX MNXR103118.
- 3 Flavin adenine dinucleotide oxidized + Protoporphyrinogen IX => 3 Flavin adenine dinucleotide reduced + Protoporphyrin in the cytosol. Protoporphyrinogen oxidase (anaerobic, FAD), encoded by FAFGDGMC_05557. MetaNetX MNXR103131.

Subsystem: Vitamins and Cofactor Biosynthesis